A KEGG organism pathway
Organism: Burkholderia pseudomallei MSHR305 (Prokaryotes > Bacteria > Betaproteobacteria > Burkholderia)
The steps and any description are KEGG's general ones. This genome's genes are matched to them by orthology.

Reactions:
* Geranoyl-CoA => 3-(4-Methylpent-3-en-1-yl)pent-2-enedioyl-CoA. ATP + Geranoyl-CoA + HCO3- <=> ADP + Orthophosphate + 3-(4-Methylpent-3-en-1-yl)pent-2-enedioyl-CoA (R03494, EC 6.4.1.5). Catalysed by geranyl-CoA carboxylase alpha subunit: BDL_5457; geranyl-CoA carboxylase beta subunit: BDL_5454.
* 3-(4-Methylpent-3-en-1-yl)pent-2-enedioyl-CoA => 3-Hydroxy-3-(4-methylpent-3-en-1-yl)glutaryl-CoA. 3-Hydroxy-3-(4-methylpent-3-en-1-yl)glutaryl-CoA <=> 3-(4-Methylpent-3-en-1-yl)pent-2-enedioyl-CoA + H2O (R03493, EC 4.2.1.57). Catalysed by isohexenylglutaconyl-CoA hydratase: BDL_5456.
* 3-Hydroxy-3-(4-methylpent-3-en-1-yl)glutaryl-CoA => 7-Methyl-3-oxo-6-octenoyl-CoA. 3-Hydroxy-3-(4-methylpent-3-en-1-yl)glutaryl-CoA <=> 7-Methyl-3-oxo-6-octenoyl-CoA + Acetate (R08090, EC 4.1.3.4). Catalysed by hydroxymethylglutaryl-CoA lyase: BDL_1648.
* 7-Methyl-3-oxo-6-octenoyl-CoA => 5-Methylhex-4-enoyl-CoA. 7-Methyl-3-oxo-6-octenoyl-CoA + CoA <=> 5-Methylhex-4-enoyl-CoA + Acetyl-CoA (R08091, EC 2.3.1.16). Catalysed by acetyl-CoA acyltransferase: BDL_1354, BDL_3504.
* (2E)-5-Methylhexa-2,4-dienoyl-CoA => 3-Hydroxy-5-methylhex-4-enoyl-CoA. (2E)-5-Methylhexa-2,4-dienoyl-CoA + H2O <=> 3-Hydroxy-5-methylhex-4-enoyl-CoA (R08093, EC 4.2.1.17). Catalysed by enoyl-CoA hydratase: BDL_2376; 3-hydroxyacyl-CoA dehydrogenase / enoyl-CoA hydratase / 3-hydroxybutyryl-CoA epimerase: BDL_1881.
* 3-Hydroxy-5-methylhex-4-enoyl-CoA => 5-Methyl-3-oxo-4-hexenoyl-CoA. 3-Hydroxy-5-methylhex-4-enoyl-CoA + NAD+ <=> 5-Methyl-3-oxo-4-hexenoyl-CoA + NADH + H+ (R08094, EC 1.1.1.35). Catalysed by 3-hydroxyacyl-CoA dehydrogenase / enoyl-CoA hydratase / 3-hydroxybutyryl-CoA epimerase: BDL_1881.
* 5-Methyl-3-oxo-4-hexenoyl-CoA => 3-Methylcrotonyl-CoA. 5-Methyl-3-oxo-4-hexenoyl-CoA + CoA <=> 3-Methylcrotonyl-CoA + Acetyl-CoA (R08095, EC 2.3.1.16). Catalysed by acetyl-CoA acyltransferase: BDL_1354, BDL_3504.
* cis-2-Methyl-5-isopropylhexa-2,5-dienoyl-CoA => 3-Hydroxy-2,6-dimethyl-5-methylene-heptanoyl-CoA. cis-2-Methyl-5-isopropylhexa-2,5-dienoyl-CoA + H2O <=> 3-Hydroxy-2,6-dimethyl-5-methylene-heptanoyl-CoA (R06411, EC 4.2.1.17). Catalysed by enoyl-CoA hydratase: BDL_2376; 3-hydroxyacyl-CoA dehydrogenase / enoyl-CoA hydratase / 3-hydroxybutyryl-CoA epimerase: BDL_1881.
* trans-2-Methyl-5-isopropylhexa-2,5-dienoyl-CoA => 3-Hydroxy-2,6-dimethyl-5-methylene-heptanoyl-CoA. trans-2-Methyl-5-isopropylhexa-2,5-dienoyl-CoA + H2O <=> 3-Hydroxy-2,6-dimethyl-5-methylene-heptanoyl-CoA (R06412, EC 4.2.1.17). Catalysed by enoyl-CoA hydratase: BDL_2376; 3-hydroxyacyl-CoA dehydrogenase / enoyl-CoA hydratase / 3-hydroxybutyryl-CoA epimerase: BDL_1881.
* Links (R)-(+)-Citronellal and Citronellate. (R)-(+)-Citronellal + NAD+ + H2O <=> Citronellate + NADH + H+ (R08087, EC 1.2.1.-). Catalysed by citronellol/citronellal dehydrogenase: BDL_5453.
* Citronellyl-CoA => Geranoyl-CoA. Citronellyl-CoA + Acceptor <=> Geranoyl-CoA + Reduced acceptor (R08089, EC 1.3.99.-). Catalysed by citronellyl-CoA dehydrogenase: BDL_5455.
* Links (S)-(-)-Citronellal and Citronellate. (S)-(-)-Citronellal + NAD+ + H2O <=> Citronellate + NADH + H+ (R08096, EC 1.2.1.-). Catalysed by citronellol/citronellal dehydrogenase: BDL_5453.
* Links beta-Citronellol and (R)-(+)-Citronellal. beta-Citronellol + NAD+ <=> (R)-(+)-Citronellal + NADH + H+ (R10125, EC 1.1.1.-). Catalysed by citronellol/citronellal dehydrogenase: BDL_5453.
* Links (-)-Citronellol and (S)-(-)-Citronellal. (-)-Citronellol + NAD+ <=> (S)-(-)-Citronellal + NADH + H+ (R10126, EC 1.1.1.-). Catalysed by citronellol/citronellal dehydrogenase: BDL_5453.

This pathway is Pinene, camphor and geraniol degradation - Burkholderia pseudomallei MSHR305.
KEGG pathway bpse00907
Class: Metabolism > Metabolism of terpenoids and polyketides
